A KEGG organism pathway
Organism: Buchnera aphidicola JF99 (Acyrthosiphon pisum) (Prokaryotes > Bacteria > Enterobacteria > Buchnera)
Projected from a reference pathway through KEGG orthologs, so not all of it need apply to this organism.

Reaction sequence 1
Step 1: Acetyl-[acyl-carrier protein] + Malonyl-[acyl-carrier protein] => Acetoacetyl-[acp]. Acetyl-[acyl-carrier protein] + Malonyl-[acyl-carrier protein] <=> Acetoacetyl-[acp] + CO2 + Acyl-carrier protein (R04355, EC 2.3.1.41). Catalysed by 3-oxoacyl-[acyl-carrier-protein] synthase I: CWS_00450.
Step 2: Acetoacetyl-[acp] => (3R)-3-Hydroxybutanoyl-[acyl-carrier protein]. (3R)-3-Hydroxybutanoyl-[acyl-carrier protein] + NADP+ <=> Acetoacetyl-[acp] + NADPH + H+ (R04533, EC 1.1.1.100). Catalysed by 3-oxoacyl-[acyl-carrier protein] reductase: CWS_01835.
Step 3: (3R)-3-Hydroxybutanoyl-[acyl-carrier protein] => But-2-enoyl-[acyl-carrier protein]. (3R)-3-Hydroxybutanoyl-[acyl-carrier protein] <=> But-2-enoyl-[acyl-carrier protein] + H2O (R04428, EC 4.2.1.59). Catalysed by 3-hydroxyacyl-[acyl-carrier-protein] dehydratase: fabZ (CWS_01255).
Step 4: But-2-enoyl-[acyl-carrier protein] => Butyryl-[acp]. Butyryl-[acp] + NAD+ <=> But-2-enoyl-[acyl-carrier protein] + NADH + H+ (R04429, EC 1.3.1.9). Catalysed by enoyl-[acyl-carrier protein] reductase I: CWS_01380. Alternatively: Butyryl-[acp] + NADP+ <=> But-2-enoyl-[acyl-carrier protein] + NADPH + H+ (R04430, EC 1.3.1.10). Catalysed by enoyl-[acyl-carrier protein] reductase I: CWS_01380.
Step 5: Butyryl-[acp] + Malonyl-[acyl-carrier protein] => 3-Oxohexanoyl-[acp]. Butyryl-[acp] + Malonyl-[acyl-carrier protein] <=> 3-Oxohexanoyl-[acp] + CO2 + Acyl-carrier protein (R04952, EC 2.3.1.41). Catalysed by 3-oxoacyl-[acyl-carrier-protein] synthase I: CWS_00450.
Step 6: 3-Oxohexanoyl-[acp] => (3R)-3-Hydroxyhexanoyl-[acyl-carrier protein]. (3R)-3-Hydroxyhexanoyl-[acyl-carrier protein] + NADP+ <=> 3-Oxohexanoyl-[acp] + NADPH + H+ (R04953, EC 1.1.1.100). Catalysed by 3-oxoacyl-[acyl-carrier protein] reductase: CWS_01835.
Step 7: (3R)-3-Hydroxyhexanoyl-[acyl-carrier protein] => trans-Hex-2-enoyl-[acp]. (3R)-3-Hydroxyhexanoyl-[acyl-carrier protein] <=> trans-Hex-2-enoyl-[acp] + H2O (R04954, EC 4.2.1.59). Catalysed by 3-hydroxyacyl-[acyl-carrier-protein] dehydratase: fabZ.
Step 8: trans-Hex-2-enoyl-[acp] => Hexanoyl-[acp]. Hexanoyl-[acp] + NAD+ <=> trans-Hex-2-enoyl-[acp] + NADH + H+ (R04955, EC 1.3.1.9). Catalysed by enoyl-[acyl-carrier protein] reductase I: CWS_01380. Alternatively: Hexanoyl-[acp] + NADP+ <=> trans-Hex-2-enoyl-[acp] + NADPH + H+ (R04956, EC 1.3.1.10). Catalysed by enoyl-[acyl-carrier protein] reductase I: CWS_01380.
Step 9: Hexanoyl-[acp] + Malonyl-[acyl-carrier protein] => 3-Oxooctanoyl-[acp]. Hexanoyl-[acp] + Malonyl-[acyl-carrier protein] <=> 3-Oxooctanoyl-[acp] + CO2 + Acyl-carrier protein (R04957, EC 2.3.1.41). Catalysed by 3-oxoacyl-[acyl-carrier-protein] synthase I: CWS_00450.
Step 10: 3-Oxooctanoyl-[acp] => (3R)-3-Hydroxyoctanoyl-[acyl-carrier protein]. (3R)-3-Hydroxyoctanoyl-[acyl-carrier protein] + NADP+ <=> 3-Oxooctanoyl-[acp] + NADPH + H+ (R04536, EC 1.1.1.100). Catalysed by 3-oxoacyl-[acyl-carrier protein] reductase: CWS_01835.
Step 11: (3R)-3-Hydroxyoctanoyl-[acyl-carrier protein] => trans-Oct-2-enoyl-[acp]. (3R)-3-Hydroxyoctanoyl-[acyl-carrier protein] <=> trans-Oct-2-enoyl-[acp] + H2O (R04537, EC 4.2.1.59). Catalysed by 3-hydroxyacyl-[acyl-carrier-protein] dehydratase: fabZ.
Step 12: trans-Oct-2-enoyl-[acp] => Octanoyl-[acp]. Octanoyl-[acp] + NAD+ <=> trans-Oct-2-enoyl-[acp] + NADH + H+ (R04958, EC 1.3.1.9). Catalysed by enoyl-[acyl-carrier protein] reductase I: CWS_01380. Alternatively: Octanoyl-[acp] + NADP+ <=> trans-Oct-2-enoyl-[acp] + NADPH + H+ (R04959, EC 1.3.1.10). Catalysed by enoyl-[acyl-carrier protein] reductase I: CWS_01380.
Step 13: Octanoyl-[acp] + Malonyl-[acyl-carrier protein] => 3-Oxodecanoyl-[acp]. Octanoyl-[acp] + Malonyl-[acyl-carrier protein] <=> 3-Oxodecanoyl-[acp] + CO2 + Acyl-carrier protein (R04960, EC 2.3.1.41). Catalysed by 3-oxoacyl-[acyl-carrier-protein] synthase I: CWS_00450.
Step 14: 3-Oxodecanoyl-[acp] => (3R)-3-Hydroxydecanoyl-[acyl-carrier protein]. (3R)-3-Hydroxydecanoyl-[acyl-carrier protein] + NADP+ <=> 3-Oxodecanoyl-[acp] + NADPH (R04534, EC 1.1.1.100). Catalysed by 3-oxoacyl-[acyl-carrier protein] reductase: CWS_01835.
Step 15: (3R)-3-Hydroxydecanoyl-[acyl-carrier protein] => trans-Dec-2-enoyl-[acp]. (3R)-3-Hydroxydecanoyl-[acyl-carrier protein] <=> trans-Dec-2-enoyl-[acp] + H2O (R04535, EC 4.2.1.59). Catalysed by 3-hydroxyacyl-[acyl-carrier-protein] dehydratase: fabZ.
Step 16: trans-Dec-2-enoyl-[acp] => Decanoyl-[acp]. Decanoyl-[acp] + NAD+ <=> trans-Dec-2-enoyl-[acp] + NADH + H+ (R04961, EC 1.3.1.9). Catalysed by enoyl-[acyl-carrier protein] reductase I: CWS_01380. Alternatively: Decanoyl-[acp] + NADP+ <=> trans-Dec-2-enoyl-[acp] + NADPH + H+ (R04962, EC 1.3.1.10). Catalysed by enoyl-[acyl-carrier protein] reductase I: CWS_01380.
Step 17: Decanoyl-[acp] + Malonyl-[acyl-carrier protein] => 3-Oxododecanoyl-[acp]. Decanoyl-[acp] + Malonyl-[acyl-carrier protein] <=> 3-Oxododecanoyl-[acp] + CO2 + Acyl-carrier protein (R04963, EC 2.3.1.41). Catalysed by 3-oxoacyl-[acyl-carrier-protein] synthase I: CWS_00450.
Step 18: 3-Oxododecanoyl-[acp] => (3R)-3-Hydroxydodecanoyl-[acyl-carrier protein]. (3R)-3-Hydroxydodecanoyl-[acyl-carrier protein] + NADP+ <=> 3-Oxododecanoyl-[acp] + NADPH + H+ (R04964, EC 1.1.1.100). Catalysed by 3-oxoacyl-[acyl-carrier protein] reductase: CWS_01835.
Step 19: (3R)-3-Hydroxydodecanoyl-[acyl-carrier protein] => trans-Dodec-2-enoyl-[acp]. (3R)-3-Hydroxydodecanoyl-[acyl-carrier protein] <=> trans-Dodec-2-enoyl-[acp] + H2O (R04965, EC 4.2.1.59). Catalysed by 3-hydroxyacyl-[acyl-carrier-protein] dehydratase: fabZ.
Step 20: trans-Dodec-2-enoyl-[acp] => Dodecanoyl-[acyl-carrier protein]. Dodecanoyl-[acyl-carrier protein] + NAD+ <=> trans-Dodec-2-enoyl-[acp] + NADH + H+ (R04724, EC 1.3.1.9). Catalysed by enoyl-[acyl-carrier protein] reductase I: CWS_01380. Alternatively: Dodecanoyl-[acyl-carrier protein] + NADP+ <=> trans-Dodec-2-enoyl-[acp] + NADPH + H+ (R04725, EC 1.3.1.10). Catalysed by enoyl-[acyl-carrier protein] reductase I: CWS_01380.
Step 21: Dodecanoyl-[acyl-carrier protein] + Malonyl-[acyl-carrier protein] => 3-Oxotetradecanoyl-[acp]. Dodecanoyl-[acyl-carrier protein] + Malonyl-[acyl-carrier protein] <=> 3-Oxotetradecanoyl-[acp] + CO2 + Acyl-carrier protein (R04726, EC 2.3.1.41). Catalysed by 3-oxoacyl-[acyl-carrier-protein] synthase I: CWS_00450.
Step 22: 3-Oxotetradecanoyl-[acp] => (3R)-3-Hydroxytetradecanoyl-[acyl-carrier protein]. (3R)-3-Hydroxytetradecanoyl-[acyl-carrier protein] + NADP+ <=> 3-Oxotetradecanoyl-[acp] + NADPH + H+ (R04566, EC 1.1.1.100). Catalysed by 3-oxoacyl-[acyl-carrier protein] reductase: CWS_01835.
Step 23: (3R)-3-Hydroxytetradecanoyl-[acyl-carrier protein] => trans-Tetradec-2-enoyl-[acp]. (3R)-3-Hydroxytetradecanoyl-[acyl-carrier protein] <=> trans-Tetradec-2-enoyl-[acp] + H2O (R04568, EC 4.2.1.59). Catalysed by 3-hydroxyacyl-[acyl-carrier-protein] dehydratase: fabZ.
Step 24: trans-Tetradec-2-enoyl-[acp] => Tetradecanoyl-[acp]. Tetradecanoyl-[acp] + NAD+ <=> trans-Tetradec-2-enoyl-[acp] + NADH + H+ (R04966, EC 1.3.1.9). Catalysed by enoyl-[acyl-carrier protein] reductase I: CWS_01380. Alternatively: Tetradecanoyl-[acp] + NADP+ <=> trans-Tetradec-2-enoyl-[acp] + NADPH + H+ (R04967, EC 1.3.1.10). Catalysed by enoyl-[acyl-carrier protein] reductase I: CWS_01380.
Step 25: Tetradecanoyl-[acp] + Malonyl-[acyl-carrier protein] => 3-Oxohexadecanoyl-[acp]. Tetradecanoyl-[acp] + Malonyl-[acyl-carrier protein] <=> 3-Oxohexadecanoyl-[acp] + CO2 + Acyl-carrier protein (R04968, EC 2.3.1.41). Catalysed by 3-oxoacyl-[acyl-carrier-protein] synthase I: CWS_00450.
Step 26: 3-Oxohexadecanoyl-[acp] => (3R)-3-Hydroxypalmitoyl-[acyl-carrier protein]. (3R)-3-Hydroxypalmitoyl-[acyl-carrier protein] + NADP+ <=> 3-Oxohexadecanoyl-[acp] + NADPH + H+ (R04543, EC 1.1.1.100). Catalysed by 3-oxoacyl-[acyl-carrier protein] reductase: CWS_01835.
Step 27: (3R)-3-Hydroxypalmitoyl-[acyl-carrier protein] => trans-Hexadec-2-enoyl-[acp]. (3R)-3-Hydroxypalmitoyl-[acyl-carrier protein] <=> trans-Hexadec-2-enoyl-[acp] + H2O (R04544, EC 4.2.1.59). Catalysed by 3-hydroxyacyl-[acyl-carrier-protein] dehydratase: fabZ.
Step 28: trans-Hexadec-2-enoyl-[acp] => Hexadecanoyl-[acp]. Hexadecanoyl-[acp] + NAD+ <=> trans-Hexadec-2-enoyl-[acp] + NADH + H+ (R04969, EC 1.3.1.9). Catalysed by enoyl-[acyl-carrier protein] reductase I: CWS_01380. Alternatively: Hexadecanoyl-[acp] + NADP+ <=> trans-Hexadec-2-enoyl-[acp] + NADPH + H+ (R04970, EC 1.3.1.10). Catalysed by enoyl-[acyl-carrier protein] reductase I: CWS_01380.

Further reactions
* Malonyl-CoA => Malonyl-[acyl-carrier protein]. Malonyl-CoA + Acyl-carrier protein <=> CoA + Malonyl-[acyl-carrier protein] (R01626, EC 2.3.1.39). Catalysed by [acyl-carrier-protein] S-malonyltransferase: CWS_01825, CWS_01830.
* Hexadecanoyl-[acp] => 3-Oxostearoyl-[acp]. Hexadecanoyl-[acp] + Malonyl-[acyl-carrier protein] <=> 3-Oxostearoyl-[acp] + Acyl-carrier protein + CO2 (R07762, EC 2.3.1.41). Catalysed by 3-oxoacyl-[acyl-carrier-protein] synthase I: CWS_00450.
* 3-Oxostearoyl-[acp] => (3R)-3-Hydroxyoctadecanoyl-[acyl-carrier protein]. 3-Oxostearoyl-[acp] + NADPH + H+ <=> (3R)-3-Hydroxyoctadecanoyl-[acyl-carrier protein] + NADP+ (R07763, EC 1.1.1.100). Catalysed by 3-oxoacyl-[acyl-carrier protein] reductase: CWS_01835.
* (3R)-3-Hydroxyoctadecanoyl-[acyl-carrier protein] => (2E)-Octadecenoyl-[acp]. (3R)-3-Hydroxyoctadecanoyl-[acyl-carrier protein] <=> (2E)-Octadecenoyl-[acp] + H2O (R07764, EC 2.3.1.-, 4.2.1.-). Catalysed by 3-hydroxyacyl-[acyl-carrier-protein] dehydratase: fabZ.
* (2E)-Octadecenoyl-[acp] => Octadecanoyl-[acyl-carrier protein]. (2E)-Octadecenoyl-[acp] + NADH + H+ <=> Octadecanoyl-[acyl-carrier protein] + NAD+ (R07765, EC 1.3.1.9). Catalysed by enoyl-[acyl-carrier protein] reductase I: CWS_01380.

The pathway described above: Fatty acid metabolism - Buchnera aphidicola JF99 (Acyrthosiphon pisum)
KEGG pathway bajc01212
Class: Pathway map

Modules complete in this genome
* Fatty acid biosynthesis, elongation (M00083)
